AGORA2 Staphylococcus aureus subsp aureus USA300 FPR3757: CoA synthesis
Organism: Staphylococcus aureus subsp aureus USA300 FPR3757
12 reactions and 12 genes.

1. acyl-carrier protein synthase, EC 2.7.8.7
   apoprotein + CoA => acyl carrier protein + H+ + adenosine 3,5-bismonophosphate(4-)  (cytosol)
   Genes: g.1556.peg.1311
   MetaNetX MNXR81542

2. ATP:Pantothenate 4-Phosphotransferase, EC 2.7.1.33
   ATP + pantetheine <=> ADP + H+ + Pantetheine 4-phosphate  (cytosol)
   Genes: 451515.3.2224_8.peg
   MetaNetX MNXR5843

3. Phosphopantetheine Adenylyltransferase (Ec 2.7.7.3)
   ATP + H+ + Pantetheine 4-phosphate => Dephospho-CoA + Diphosphate  (cytosol)
   Genes: 451515.3.1122_15.peg
   MetaNetX MNXR4514

4. Dephospho Coenzyme A Kinase, EC 2.7.1.24
   ATP + Dephospho-CoA => ADP + CoA + H+  (cytosol)
   Genes: 451515.3.1784_12.peg
   Rhea 18248; KEGG R00130; MetaNetX MNXR97762

5. 2 dehydropantoate formaldehyde lyase 3 methyl 2 oxobutanoate forming
   2-Dehydropantoate <=> 3-methyl-2-oxobutanoate + formaldehyde  (cytosol)
   Genes: g.1556.peg.30
   MetaNetX MNXR7147

6. 3-methyl-2-oxobutanoate hydroxymethyltransferase, EC 2.1.2.11
   3-methyl-2-oxobutanoate + H2O + 5,10-Methylenetetrahydrofolate => 2-Dehydropantoate + 5,6,7,8-Tetrahydrofolate  (cytosol)
   Genes: 451515.3.2711.peg
   MetaNetX MNXR3626

7. 2-dehydropantoate 2-reductase, EC 1.1.1.169
   2-Dehydropantoate + H+ + NADPH => NADP+ + (R)-Pantoate  (cytosol)
   Genes: 451515.3.2548.peg or 451515.3.2712.peg

8. pantothenate synthase, EC 6.3.2.1
   beta-alanine + ATP + (R)-Pantoate => AMP + H+ + (R)-Pantothenate + Diphosphate  (cytosol)
   Genes: 451515.3.2710.peg
   MetaNetX MNXR4088

9. Pantothenate Kinase, EC 2.7.1.33
   ATP + (R)-Pantothenate => D-4-Phosphopantothenate + ADP + H+  (cytosol)
   Genes: 451515.3.2224_8.peg
   Rhea 16376; KEGG R03018; MetaNetX MNXR103050

10. Phosphopantothenate-Cysteine Ligase, EC 6.3.2.-, 6.3.2.5
   D-4-Phosphopantothenate + ATP + L-cysteine => N-((R)-4-Phosphopantothenoyl)-L-cysteine + AMP + H+ + Diphosphate  (cytosol)
   Genes: 451515.3.peg.1215
   Rhea 25159; KEGG R04230; MetaNetX MNXR103120

11. Phosphopantothenoylcysteine Decarboxylase, EC 4.1.1.36
   N-((R)-4-Phosphopantothenoyl)-L-cysteine + H+ => CO2 + Pantetheine 4-phosphate  (cytosol)
   Genes: 451515.3.1215.peg or 451515.3.1923.peg
   Rhea 16796; KEGG R03269; MetaNetX MNXR103098

12. (R)-4-Phosphopantothenate:L-Cysteine Ligase Ec:6.3.2.5
   D-4-Phosphopantothenate + CTP + L-cysteine => N-((R)-4-Phosphopantothenoyl)-L-cysteine + CMP + H+ + Diphosphate  (cytosol)
   Genes: 451515.3.1215.peg
   MetaNetX MNXR4400

Genes: g.1556.peg.30, g.1556.peg.1311, 451515.3.1784_12.peg, 451515.3.2548.peg, 451515.3.2712.peg, 451515.3.2711.peg, 451515.3.2710.peg, 451515.3.2224_8.peg, 451515.3.1215.peg, 451515.3.1923.peg, 451515.3.peg.1215, 451515.3.1122_15.peg